Transport, extracellular in an organism or community that the file does not name
Subsystem of SRR9220085.asm1 (Gibbons-Lab/2021_microbiome_course_data), a genome-scale metabolic model of an organism or community that the file does not name. It holds 45 reactions and 28 genes.
The model file names no subsystems; reactions are grouped by the subsystem or pathway that their identifiers have in BiGG, VMH, KEGG or MetaCyc, so a group may be only a fragment of its pathway.

reaction | equation | compartment | EC | gene rule | PMID
12PPDRte: Assumed Passive Diffusion into Extracellular Space | (R)-Propane-1,2-diol [cytosol] <-> (R)-Propane-1,2-diol [extracellular space] | several | - | - | -
ABTt: L arabinitol transport via passive diffusion | L Arabinitol [extracellular space] <-> L Arabinitol [cytosol] | several | - | - | -
ABUTt2r: 4 aminobutyrate reversible transport in via proton symport | 4-Aminobutanoate [extracellular space] + H+ [extracellular space] -> 4-Aminobutanoate [cytosol] + H+ [cytosol] | several | - | k141_17_88 | -
ACALDt: Acetaldehyde reversible transport | Acetaldehyde [extracellular space] <-> Acetaldehyde [cytosol] | several | - | none (spontaneous) | -
ACMANApts: N-acetyl-D-mannosamine transport via PTS | N-Acetyl-D-mannosamine [extracellular space] + Phosphoenolpyruvate [cytosol] -> N-Acetyl-D-mannosamine 6-phosphate [cytosol] + Pyruvate [cytosol] | several | - | k141_23_283 | -
ACNAMt2: N-acetylneuraminate proton symport | N-Acetylneuraminate [extracellular space] + H+ [extracellular space] -> N-Acetylneuraminate [cytosol] + H+ [cytosol] | several | - | k141_5_8 | -
AKGt2r: 2 oxoglutarate reversible transport via symport | 2-Oxoglutarate [extracellular space] + H+ [extracellular space] -> 2-Oxoglutarate [cytosol] + H+ [cytosol] | several | - | k141_11_121 or k141_23_127 | -
ALAt2r: L alanine reversible transport via proton symport | L-Alanine [extracellular space] + H+ [extracellular space] -> L-Alanine [cytosol] + H+ [cytosol] | several | - | k141_23_380 | -
ALAt4: Alanine-Sodium symporter | L-Alanine [extracellular space] + Sodium [extracellular space] -> L-Alanine [cytosol] + Sodium [cytosol] | several | - | k141_11_22 or k141_23_380 | -
ARGt2r: L arganine reversible transport via proton symport | L-Arginine [extracellular space] + H+ [extracellular space] -> L-Arginine [cytosol] + H+ [cytosol] | several | - | k141_11_22 or k141_17_88 | -
ARGt5r: ARGtiDF | L-Arginine [extracellular space] <-> L-Arginine [cytosol] | several | - | k141_11_22 or k141_23_153 | -
BZt: Benzoate transport (diffusion) | Benzoate [extracellular space] <-> Benzoate [cytosol] | several | - | none (spontaneous) | -
CO2t: CO2 transporter via diffusion | CO2 [extracellular space] <-> CO2 [cytosol] | several | - | none (spontaneous) | -
DRIBabc: Deoxyribose transport via ABC system | ATP [cytosol] + Deoxyribose [extracellular space] + H2O [cytosol] -> ADP [cytosol] + Deoxyribose [cytosol] + H+ [cytosol] + Phosphate [cytosol] | several | - | k141_11_138 and k141_11_139 and k141_11_141 | -
ETHAt: Ethanolamine transport via diffusion  extracellular | Ethanolamine [extracellular space] <-> Ethanolamine [cytosol] | several | - | - | -
FE2t: Iron  II  transport | Fe2+ [extracellular space] -> Fe2+ [cytosol] | several | - | k141_11_170 or k141_11_368 | -
FRUpts2: Fructose transport via PEP:Pyr PTS (f6p generating) | D-Fructose [extracellular space] + Phosphoenolpyruvate [cytosol] -> D-Fructose 6-phosphate [cytosol] + Pyruvate [cytosol] | several | - | k141_23_287 | -
GCALDt: Glycoaldehydye reversible transport | Glycolaldehyde [extracellular space] <-> Glycolaldehyde [cytosol] | several | - | - | -
GLYALDt: Glyceraldehyde facilitated diffusion | D-Glyceraldehyde [extracellular space] <-> D-Glyceraldehyde [cytosol] | several | - | k141_17_36 | -
GLYCLTt: Glycolate transport via diffusion | Glycolate [extracellular space] <-> Glycolate [cytosol] | several | - | - | -
GLYCt: Glycerol transport via channel | Glycerol [cytosol] <-> Glycerol [extracellular space] | several | - | k141_17_36 | -
GLYt2r: Glycine reversible transport via proton symport | Glycine [extracellular space] + H+ [extracellular space] -> Glycine [cytosol] + H+ [cytosol] | several | - | k141_23_380 or k141_23_388 | -
GUAt2r: Guanine reversible transport via proton symport | Guanine [extracellular space] + H+ [extracellular space] -> Guanine [cytosol] + H+ [cytosol] | several | - | k141_23_167 | -
H2Ot: H2O transport via diffusion | H2O [extracellular space] <-> H2O [cytosol] | several | - | k141_17_36 (can also be spontaneous) | -
HXANt2r: Hypoxanthine reversible transport via proton symport | H+ [extracellular space] + Hypoxanthine [extracellular space] -> H+ [cytosol] + Hypoxanthine [cytosol] | several | - | k141_23_167 | -
Kt2r: Potassium reversible transport  via proton symport | H+ [extracellular space] + Potassium [extracellular space] -> H+ [cytosol] + Potassium [cytosol] | several | - | k141_11_501 or k141_11_502 | -
LYSt2r: L lysine reversible transport via proton symport | H+ [extracellular space] + L-Lysine [extracellular space] -> H+ [cytosol] + L-Lysine [cytosol] | several | - | k141_17_88 | -
LYSt5r: LYStiDF | L-Lysine [extracellular space] <-> L-Lysine [cytosol] | several | - | k141_11_22 or k141_17_88 or k141_23_153 | -
MALTTTRabc: Maltotetraose transport via ABC system | ATP [cytosol] + H2O [cytosol] + Maltotetraose [extracellular space] -> ADP [cytosol] + H+ [cytosol] + Maltotetraose [cytosol] + Phosphate [cytosol] | several | 3.6.3 | k141_16_27 and k141_16_28 | -
MALTt2: Maltose transport in via proton symport | H+ [extracellular space] + Maltose [extracellular space] -> H+ [cytosol] + Maltose [cytosol] | several | - | k141_5_8 | -
MANt2: D mannose transport in via proton symport | H+ [extracellular space] + D-Mannose [extracellular space] -> H+ [cytosol] + D-Mannose [cytosol] | several | - | k141_5_8 | -
NAt3_1: Sodium proton antiporter  HNA is 11 | H+ [extracellular space] + Sodium [cytosol] -> H+ [cytosol] + Sodium [extracellular space] | several | - | k141_11_147 or k141_14_12 or k141_23_386 | -
NCAMUP: Nicotinamide acid uptake | Nicotinamide [extracellular space] <-> Nicotinamide [cytosol] | several | - | - | -
NH4t: Ammonia reversible transport | Ammonium [extracellular space] <-> Ammonium [cytosol] | several | - | k141_23_351 | -
OCDCEAt: Octadecenoate  n C181  transport in via uniport | Octadecenoate (n-C18:1) [extracellular space] <-> Octadecenoate (n-C18:1) [cytosol] | several | - | - | -
ORNt: Ornithine transport via diffusion | Ornithine [extracellular space] <-> Ornithine [cytosol] | several | - | k141_11_22 or k141_23_153 | -
ORNt2r: Orntithine reversible transport in via proton symport | H+ [extracellular space] + Ornithine [extracellular space] -> H+ [cytosol] + Ornithine [cytosol] | several | - | k141_17_88 | -
PHEMEt: Heme transport | Protoheme [extracellular space] <-> Protoheme [cytosol] | several | - | - | -
PROt2r: L proline reversible transport via proton symport | H+ [extracellular space] + L-Proline [extracellular space] -> H+ [cytosol] + L-Proline [cytosol] | several | - | k141_11_121 or k141_23_388 or k141_23_443 | -
PROt4: Na+/Proline-L symporter | Sodium [extracellular space] + L-Proline [extracellular space] -> Sodium [cytosol] + L-Proline [cytosol] | several | - | k141_23_443 | -
PYRt2: Pyruvate transport in via proton symport | H+ [extracellular space] + Pyruvate [extracellular space] -> H+ [cytosol] + Pyruvate [cytosol] | several | - | k141_20_45 | -
SPMDt3i: Spermidine transport in via proton antiport | H+ [extracellular space] + Spermidine [cytosol] -> H+ [cytosol] + Spermidine [extracellular space] | several | - | - | -
SUCRt2: Sucrose transport in via proton symport | H+ [extracellular space] + Sucrose [extracellular space] -> H+ [cytosol] + Sucrose [cytosol] | several | - | k141_5_8 | -
URAt: Uracil transport via facilated diffusion | Uracil [extracellular space] <-> Uracil [cytosol] | several | - | k141_11_180 | -
UREAt: Urea transport via facilitate diffusion | Urea [extracellular space] <-> Urea [cytosol] | several | - | k141_17_36 | -

Genes: k141_17_88, k141_23_283, k141_5_8, k141_11_121, k141_23_127, k141_23_380, k141_11_22, k141_23_153, k141_11_138, k141_11_139, k141_11_141, k141_11_170, k141_11_368, k141_23_287, k141_17_36, k141_23_388, k141_23_167, k141_11_501, k141_11_502, k141_16_27, k141_16_28, k141_11_147, k141_14_12, k141_23_386, k141_23_351, k141_23_443, k141_20_45, k141_11_180